One subsystem of modelseedpy_model (C-CoMP-STC/GEM-mit1002), a genome-scale metabolic model of an organism or community that the file does not name: 10 reactions and 10 genes.
The model file names no subsystems; reactions are grouped by the subsystem or pathway that their identifiers have in BiGG, VMH, KEGG or MetaCyc, so a group may be only a fragment of its pathway.

reaction | equation | compartment | EC | gene rule | PMID
N-acetylmuramate 6-phosphate hydro-lyase (N-acetyl-D-glucosamine 6-phosphate forming) | H2O + MurNAc 6-phosphate <=> D-Lactate + H+ + N-Acetyl-D-glucosamine 6-phosphate | cytosol | 4.2.1.126 | 526 | -
N-Acetyl-D-glucosamine-6-phosphate amidohydrolase | N-Acetyl-D-glucosamine 6-phosphate + H2O <=> Acetate + D-Glucosamine phosphate | cytosol | 3.5.1.25 | 887 | -
D-Glucosamine 1-phosphate 1,6-phosphomutase | D-Glucosamine1-phosphate <=> D-Glucosamine phosphate | cytosol | 5.4.2.10 | 1790 | -
phosphoenolpyruvate:N-acetyl-D-mannosamine C-(1-carboxyvinyl)transferase (phosphate-hydrolysing, 2-carboxy-2-oxoethyl-forming) | N-Acetyl-D-mannosamine + H2O + Phosphoenolpyruvate => Phosphate + Neu5Ac | cytosol | 2.5.1.56, 4.1.3.19 | 1045 | -
CTP:N-acetylneuraminate cytidylyltransferase | Neu5Ac + CTP => CMP-N-acetylneuraminate + PPi + H+ | cytosol | 2.7.7.43 | 1049 | -
UDP-N-acetylmuramate:NADP+ oxidoreductase | NADP + UDP-MurNAc <=> UDP-N-acetylglucosamine enolpyruvate + NADPH + H+ | cytosol | 1.1.1.158, 1.3.1.98 | 3424 | -
chitobiose N-acetylglucosaminohydrolase | Chitobiose + H2O => 2 N-Acetyl-D-glucosamine | cytosol | 3.2.1.52 | 523 or 1578 | -
Acetyl-CoA:D-glucosamine-1-phosphate N-acetyltransferase | D-Glucosamine1-phosphate + Acetyl-CoA => N-Acetyl-D-glucosamine1-phosphate + CoA + H+ | cytosol | 2.3.1.157 | 3778 and 3778 | -
UTP:N-acetyl-alpha-D-glucosamine-1-phosphate uridylyltransferase | UTP + N-Acetyl-D-glucosamine1-phosphate => PPi + UDP-N-acetylglucosamine | cytosol | 2.7.7.23 | 3778 and 3778 | -
Phosphoenolpyruvate:UDP-N-acetyl-D-glucosamine 1-carboxyvinyl-transferase | UDP-N-acetylglucosamine + Phosphoenolpyruvate => Phosphate + UDP-N-acetylglucosamine enolpyruvate | cytosol | 2.5.1.7 | 820 | -

Genes: 1049, 887, 526, 1045, 3424, 820, 523, 1578, 3778, 1790

Subsystem: Amino sugar and nucleotide sugar metabolism